Terpenoid backbone biosynthesis in Mycobacterium smegmatis JS623
Subsystem of Path2Models BMID000000142619, a genome-scale metabolic model of Mycobacterium smegmatis JS623. It holds 17 reactions and 32 genes.
The model assigns no subsystems; reactions are grouped by the KEGG pathway of their KEGG reaction, so a group may be only a fragment of its pathway. Arrows are two-way because the pipeline did not curate directions.

1. Acetyl-CoA:acetyl-CoA C-acetyltransferase, EC 2.3.1.16, 2.3.1.9
   CoA + acetoacetyl-CoA(4-) <-> 2 acetyl-CoA(4-)  (intracellular)
   Genes: Mycsm_00198 or Mycsm_02093 or Mycsm_02106 or Mycsm_03299 or Mycsm_04462 or Mycsm_04579 or Mycsm_04632 or Mycsm_05090 or Mycsm_05286 or Mycsm_05358 or Mycsm_05492 or Mycsm_05756 or Mycsm_05808 or Mycsm_05820 or Mycsm_06602 or Mycsm_06644

2. 1-Deoxy-D-xylulose-5-phosphate pyruvate-lyase (carboxylating), EC 2.2.1.7
   H(+) + pyruvate + D-glyceraldehyde 3-phosphate <-> CO(2) + 1-deoxy-D-xylulose 5-phosphate(2-)  (intracellular)
   Genes: Mycsm_02627

3. 1-Deoxy-D-xylulose-5-phosphate isomeroreductase, EC 1.1.1.267
   H(+) + NADPH + 1-deoxy-D-xylulose 5-phosphate(2-) <-> 2-C-methyl-D-erythritol 4-phosphate(2-) + NADP(+)  (intracellular)
   Genes: Mycsm_02423

4. CTP: 2-C-Methyl-D-erythritol 4-phosphate cytidylyltransferase, EC 2.7.7.60
   H(+) + diphosphate(3-) + 4-CDP-2-C-methyl-D-erythritol(2-) <-> H(+) + 2-C-methyl-D-erythritol 4-phosphate(2-) + CTP(3-)  (intracellular)
   Genes: Mycsm_04433 or Mycsm_04434

5. dimethyallyl diphosphate:NADP+ oxidoreductase, EC 1.17.1.2
   Dimethylallyl diphosphate + H2O + NADP(+) <-> H(+) + NADPH + 1-hydroxy-2-methyl-2-(E)-butenyl 4-diphosphate  (intracellular)
   Genes: Mycsm_05041

6. (E)-4-hydroxy-3-methylbut-2-en-1-yl-diphosphate:oxidized ferredoxin oxidoreductase (hydrating), EC 1.17.7.1
   H(+) + 2-C-methyl-D-erythritol 2,4-cyclic diphosphate(2-) + 2 reduced ferredoxin <-> 2 oxidized ferredoxin + H2O + 1-hydroxy-2-methyl-2-(E)-butenyl 4-diphosphate  (intracellular)
   Genes: Mycsm_02425

7. R08210, EC 1.17.1.2
   Dimethylallyl diphosphate + H2O + NAD(+) <-> H(+) + NADH(2-) + 1-hydroxy-2-methyl-2-(E)-butenyl 4-diphosphate  (intracellular)
   Genes: Mycsm_05041

8. isopentenyl-diphosphate:NAD(P)+ oxidoreductase, EC 1.17.1.2
   H2O + NADP(+) + Isopentenyl diphosphate <-> H(+) + NADPH + 1-hydroxy-2-methyl-2-(E)-butenyl 4-diphosphate  (intracellular)
   Genes: Mycsm_05041

9. isopentenyl-diphosphate:NAD+ oxidoreductase, EC 1.17.1.2
   H2O + NAD(+) + Isopentenyl diphosphate <-> H(+) + NADH(2-) + 1-hydroxy-2-methyl-2-(E)-butenyl 4-diphosphate  (intracellular)
   Genes: Mycsm_05041

10. ATP:4-(Cytidine 5'-diphospho)-2-C-methyl-D-erythritol 2-phosphotransferase, EC 2.7.1.148
   H(+) + 4-CDP-2-C-methyl-D-erythritol 2-phosphate + ADP <-> 4-CDP-2-C-methyl-D-erythritol(2-) + ATP  (intracellular)
   Genes: Mycsm_05181

11. 2-Phospho-4-(cytidine 5'-diphospho)-2-C-methyl-D-erythritol CMP-lyase (cyclizing), EC 4.6.1.12
   4-CDP-2-C-methyl-D-erythritol 2-phosphate <-> 2-C-methyl-D-erythritol 2,4-cyclic diphosphate(2-) + CMP  (intracellular)
   Genes: Mycsm_05889

12. Isopentenyl-diphosphate delta3-delta2-isomerase, EC 5.3.3.2
   Dimethylallyl diphosphate <-> Isopentenyl diphosphate  (intracellular)
   Genes: Mycsm_02294 or Mycsm_04906 or Mycsm_06768

13. GPPSYN-RXN, EC 2.5.1.1, 2.5.1.10, 2.5.1.29
   Dimethylallyl diphosphate + Isopentenyl diphosphate <-> Geranyl diphosphate + diphosphate(3-)  (intracellular)
   Genes: Mycsm_03874 or Mycsm_04914 or Mycsm_06850

14. Z-farnesyl diphosphate synthase, EC 2.5.1.68
   3 H(+) + Geranyl diphosphate + Isopentenyl diphosphate <-> diphosphate(3-) + (2Z,6E)-Farnesyl diphosphate  (intracellular)
   Genes: Mycsm_05073

15. Geranyl-diphosphate:isopentenyl-diphosphate geranyltrans-transferase, EC 2.5.1.1, 2.5.1.10, 2.5.1.29
   Geranyl diphosphate + Isopentenyl diphosphate <-> diphosphate(3-) + Farnesyl diphosphate  (intracellular)
   Genes: Mycsm_03874 or Mycsm_04914 or Mycsm_06850

16. trans,trans-Farnesyl-diphosphate:isopentenyl-diphosphate farnesyltranstransferase, EC 2.5.1.29
   Farnesyl diphosphate + Isopentenyl diphosphate <-> diphosphate(3-) + Geranylgeranyl diphosphate  (intracellular)
   Genes: Mycsm_03874 or Mycsm_04914 or Mycsm_06850

17. (2E,6E)-farnesyl-diphosphate:isopentenyl-diphosphate farnesyltranstransferase (adding 4 isopentenyl units), EC 2.5.1.30
   Farnesyl diphosphate + 4 Isopentenyl diphosphate <-> 4 diphosphate(3-) + all-trans-Heptaprenyl diphosphate  (intracellular)
   Genes: Mycsm_00694

Genes: Mycsm_00198, Mycsm_02093, Mycsm_02106, Mycsm_03299, Mycsm_04462, Mycsm_04579, Mycsm_04632, Mycsm_05090, Mycsm_05286, Mycsm_05358, Mycsm_05492, Mycsm_05756, Mycsm_05808, Mycsm_05820, Mycsm_06602, Mycsm_06644, Mycsm_02627, Mycsm_02423, Mycsm_04433, Mycsm_04434, Mycsm_05181, Mycsm_05889, Mycsm_02425, Mycsm_05041, Mycsm_02294, Mycsm_04906, Mycsm_06768, Mycsm_03874, Mycsm_04914, Mycsm_06850, Mycsm_05073, Mycsm_00694